bin_48 (hariszaf/microbetag): Transport, Outer Membrane
Organism: an organism or community that the file does not name
69 reactions and 9 genes.
The model file names no subsystems; reactions are grouped by the subsystem or pathway that their identifiers have in BiGG, VMH, KEGG or MetaCyc, so a group may be only a fragment of its pathway.

reaction | equation | compartment | EC | gene rule | PMID
6 acetylthiohexanoic acid transport via diffusion  extracellular to periplasm | 6 acetylthiohexanoic acid [extracellular space] -> 6 acetylthiohexanoic acid [periplasm] | several | - | bin_48_peg_2285 | -
Chloramphenicol transport via TolC system | Chloramphenicol [periplasm] + H+ [periplasm] -> Chloramphenicol [extracellular space] + H+ [cytosol] | several | - | (bin_48_peg_1655 and bin_48_peg_1656) or (bin_48_peg_1438 and bin_48_peg_1439 and bin_48_peg_1556) or (bin_48_peg_1438 and bin_48_peg_1439 and bin_48_peg_3215) | -
Co transport via diffusion (extracellular to periplasm) | Carbon monoxide [extracellular space] <-> Carbon monoxide [periplasm] | several | - | none (spontaneous) | -
Cupper transport via ton system  extracellular | Copper [extracellular space] + H+ [periplasm] -> Copper [periplasm] + H+ [cytosol] | several | - | bin_48_peg_765 | -
Fatty acid (dodecanoate) transport via facilitated irreversible diffusion (extracellular to periplasm) | Dodecanoate (n-C12:0) [extracellular space] -> Dodecanoate (n-C12:0) [periplasm] | several | - | bin_48_peg_2285 | -
Doxorubicin transport via TolC system | Doxorubicin [periplasm] + H+ [periplasm] -> Doxorubicin [extracellular space] + H+ [cytosol] | several | - | bin_48_peg_1438 and bin_48_peg_1439 and bin_48_peg_1556 | -
Fe-enterobactin transport via ton system (extracellular) | Fe-enterobactin [extracellular space] + H+ [periplasm] -> Fe-enterobactin [periplasm] + H+ [cytosol] | several | - | - | -
Ferroxamine transport via ton system (extracellular) | Generic ferrioxamine-Fe-III [extracellular space] + H+ [periplasm] -> Generic ferrioxamine-Fe-III [periplasm] + H+ [cytosol] | several | - | bin_48_peg_2701 | -
Fusidic acid transport via TolC system | Fusidic acid [periplasm] + H+ [periplasm] -> Fusidic acid [extracellular space] + H+ [cytosol] | several | - | bin_48_peg_1438 and bin_48_peg_1439 and bin_48_peg_1556 | -
Hexadecanoate transport via facilitated irreversible diffusion (extracellular to periplasm) | Hexadecanoate (n-C16:0) [extracellular space] -> Hexadecanoate (n-C16:0) [periplasm] | several | - | bin_48_peg_2285 | -
Hexadecenoate transport via facilitated irreversible diffusion (extracellular to periplasm) | Hexadecenoate (n-C16:1) [extracellular space] -> Hexadecenoate (n-C16:1) [periplasm] | several | - | bin_48_peg_2285 | -
Heptanoate transport via diffusion  extracellular to periplasm | Heptanoate [extracellular space] -> Heptanoate [periplasm] | several | - | bin_48_peg_2285 | -
Linoleic acid  n C182  transport periplasm | Linoleic acid (all cis C18:2) n-6 [extracellular space] -> Linoleic acid (all cis C18:2) n-6 [periplasm] | several | - | bin_48_peg_2285 | -
Nonanoate transport via diffusion  extracellular to periplasm | Nonanoate [extracellular space] -> Nonanoate [periplasm] | several | - | bin_48_peg_2285 | -
Octadecanoate transport via facilitated irreversible diffusion (extracellular to periplasm) | Octadecanoate (n-C18:0) [extracellular space] -> Octadecanoate (n-C18:0) [periplasm] | several | - | bin_48_peg_2285 | -
Octadecenoate (n-C18:1) transport via facilitated irreversible diffusion (extracellular to periplasm) | Octadecenoate (n-C18:1) [extracellular space] -> Octadecenoate (n-C18:1) [periplasm] | several | - | bin_48_peg_2285 | -
1  Phenyldecanoic acid transport via diffusion  extracellular to periplasm | 10 Phenyldecanoic acid [extracellular space] -> 10 Phenyldecanoic acid [periplasm] | several | - | bin_48_peg_2285 | -
7 Phenylheptanoic acid transport via diffusion  extracellular to periplasm | 7 Phenylheptanoic acid [extracellular space] -> 7 Phenylheptanoic acid [periplasm] | several | - | bin_48_peg_2285 | -
6 Phenylhexanoic transport via diffusion  extracellular to periplasm | 6 Phenylhexanoic acid [extracellular space] -> 6 Phenylhexanoic acid [periplasm] | several | - | bin_48_peg_2285 | -
9 Phenylnonanoic acid transport via diffusion  extracellular to periplasm | 9 Phenylnonanoic acid [extracellular space] -> 9 Phenylnonanoic acid [periplasm] | several | - | bin_48_peg_2285 | -
8 Phenyloctanoic acid transport via diffusion  extracellular to periplasm | 8 Phenyloctanoic acid [extracellular space] -> 8 Phenyloctanoic acid [periplasm] | several | - | bin_48_peg_2285 | -
5 Phenylvaleric acid transport via diffusion  extracellular to periplasm | 5 phenylvaleric acid [extracellular space] -> 5 phenylvaleric acid [periplasm] | several | - | bin_48_peg_2285 | -
6E  Octadec 6 enoic acid transport via facilitated irreversible diffusion  extracellular to periplasm | Petroselaidic acid [extracellular space] -> Petroselaidic acid [periplasm] | several | - | bin_48_peg_2285 | -
Tetradecanoate transport via facilitated irreversible diffusion (extracellular to periplasm) | Tetradecanoate (n-C14:0) [extracellular space] -> Tetradecanoate (n-C14:0) [periplasm] | several | - | bin_48_peg_2285 | -
Tetradecenoate transport via facilitated irreversible diffusion (extracellular to periplasm) | Tetradecenoate (n-C14:1) [extracellular space] -> Tetradecenoate (n-C14:1) [periplasm] | several | - | bin_48_peg_2285 | -
Tetracycline transport via TolC system | H+ [periplasm] + Tetracycline [periplasm] -> H+ [cytosol] + Tetracycline [extracellular space] | several | - | (bin_48_peg_1655 and bin_48_peg_1656) or (bin_48_peg_1438 and bin_48_peg_1439 and bin_48_peg_1556) or (bin_48_peg_1438 and bin_48_peg_1439 and bin_48_peg_3215) | -
Vacenic acid  transport via  extracellular to periplasm | Vaccenic acid [extracellular space] -> Vaccenic acid [periplasm] | several | - | bin_48_peg_2285 | -
Novobiocin transport via diffusion (extracellular to periplasm) | Novobiocin [extracellular space] <-> Novobiocin [periplasm] | several | - | none (spontaneous) | -
Novobiocin transport via TolC system | H+ [periplasm] + Novobiocin [periplasm] -> H+ [cytosol] + Novobiocin [extracellular space] | several | - | bin_48_peg_1438 and bin_48_peg_1439 and bin_48_peg_1556 | -
Boundary reactions, extracellular space, both ways: 2,5-diketo-D-gluconate; 3-Methylbutanoic acid; Cis 4 Hydroxy D proline; Trans 4 Hydroxy L proline; L alaninylhistidine; L alaninylleucine; L alaninylthreonine; L alaninyltryptophan; Ampicillin; Arsenate; Trans-Cinnamate; Deoxyadenosine; Deoxycytidine; Deoxyuridine; Glutarate; L glycinylglutamine; L glycinylglutamate; L Glycinylmethionine; Glycylphenylalanine; L glycinylserine; L histidinylglycine; L histidinylhistidine; Inosine; Leucylleucine; M-Xylene; Phenylethyl alcohol; Pentanoate; P-methyltoluene; Toluene.
Boundary reactions, periplasm, both ways: 3 Hydroxy 4 acetylthiobutanoic acid; Indole 3 acetate; (R)-3-Hydroxybutanoate; 3 Hydroxy 10 phenyldecanoic acid; 3 Hydroxyphenylbutanoic acid; 3 Hydroxy 7 phenylheptanoic acid; 3 Hydroxy 8 phenyloctanoic acid; 3 Hydroxy 9 phenylnonanoic acid.
Boundary reactions, extracellular space, leaves the system: Maltose; 2 4 6 Trinitrotoluene.
Boundary reactions, periplasm, leaves the system: Protoheme.